vanAB_iNovo (GLBRC/iNovo): Folate biosynthesis
Organism: an organism or community that the file does not name
7 reactions and 4 genes.
The model file names no subsystems; reactions are grouped by the subsystem or pathway that their identifiers have in BiGG, VMH, KEGG or MetaCyc, so a group may be only a fragment of its pathway.

1. chorismate:L-glutamine aminotransferase (R01716)
   Chorismate + L-glutamine → 4-Amino-4-deoxychorismate + L-glutamate  (cytosol)
   Genes: Saro_0445

2. 7,8-dihydropteroate:L-glutamate ligase (ADP-forming) (R02237)
   ATP + Dihydropteroate + L-glutamate → ADP + Orthophosphate + Dihydrofolate  (cytosol)
   Genes: Saro_1299

3. 4-amino-4-deoxychorismate pyruvate-lyase (R05553)
   4-Amino-4-deoxychorismate → 4-Aminobenzoate + Pyruvate  (cytosol)
   Genes: Saro_0445

4. 6-(hydroxymethyl)-7,8-dihydropterin:4-aminobenzoate 2-amino-4-hydroxydihydropteridine-6-methenyltransferase (R03066)
   6-(Hydroxymethyl)-7,8-dihydropterin + 4-Aminobenzoate → Dihydropteroate + water  (cytosol)
   Genes: Saro_1841

5. (7,8-dihydropterin-6-yl)methyl diphosphate:4-aminobenzoate 2-amino-4-hydroxy-7,8-dihydropteridine-6-methenyltransferase (R03067)
   6-Hydroxymethyl-7,8-dihydropterin diphosphate + 4-Aminobenzoate → Diphosphate + Dihydropteroate  (cytosol)
   Genes: Saro_1841

6. 7,8-dihydroneopterin-3'-triphosphate phosphohydrolase (alkaline optimum) (R04620)
   7,8-Dihydroneopterin 3'-triphosphate + 3 water → 7,8-Dihydroneopterin + 3 Orthophosphate  (cytosol)
   Genes: unknown gene

7. 7,8-dihydroneopterin glycolaldehyde-lyase [6-(hydroxymethyl)-7,8-dihydropterin-forming] (R03504)
   7,8-Dihydroneopterin → Glycolaldehyde + 6-(Hydroxymethyl)-7,8-dihydropterin  (cytosol)
   Genes: Saro_0923

Genes: Saro_0445, Saro_1299, Saro_1841, Saro_0923